Cardiolipin Biosynthesis CL(22:5(4Z,7Z,10Z,13Z,16Z)/22:5(4Z,7Z,10Z,13Z,16Z)/22:5(7Z,10Z,13Z,16Z,19Z)/22:5(7Z,10Z,13Z,16Z,19Z)) (SMP0029985, PW030863)

Organism: Homo sapiens
Category: Metabolic

Description:
Cardiolipin (CL) is an important component of the inner mitochondrial membrane where it constitutes about 20% of the total lipid composition. It is essential for the optimal function of numerous enzymes that are involved in mitochondrial energy metabolism. (Wikipedia) Cardiolipin biosynthesis occurs mainly in the mitochondria, but there also exists an alternative synthesis route for CDP-diacylglycerol that takes place in the endoplasmic reticulum. This second route may supplement this pathway. All membrane-localized enzymes are coloured dark green in the image. First, dihydroxyacetone phosphate (or glycerone phosphate) from glycolysis is used by the cytosolic enzyme glycerol-3-phosphate dehydrogenase [NAD(+)] to synthesize sn-glycerol 3-phosphate. Second, the mitochondrial outer membrane enzyme glycerol-3-phosphate acyltransferase esterifies an acyl-group to the sn-1 position of sn-glycerol 3-phosphate to form 1-acyl-sn-glycerol 3-phosphate (lysophosphatidic acid or LPA). Third, the enzyme 1-acyl-sn-glycerol-3-phosphate acyltransferase converts LPA into phosphatidic acid (PA or 1,2-diacyl-sn-glycerol 3-phosphate) by esterifying an acyl-group to the sn-2 position of the glycerol backbone. PA is then transferred to the inner mitochondrial membrane to continue cardiolipin synthesis. Fourth, magnesium-dependent phosphatidate cytidylyltransferase catalyzes the conversion of PA into CDP-diacylglycerol. Fifth, CDP-diacylglycerol--glycerol-3-phosphate 3-phosphatidyltransferase synthesizes phosphatidylglycerophosphate (PGP). Sixth, phosphatidylglycerophosphatase and protein-tyrosine phosphatase dephosphorylates PGP to form phosphatidylglycerol (PG). Last, cardiolipin synthase catalyzes the synthesis of cardiolipin by transferring a phosphatidyl group from a second CDP-diacylglycerol to PG. It requires a divalent metal cation cofactor.

Proteins:
Phosphatidate cytidylyltransferase 2 (CDS2, O95674); Cardiolipin synthase (CRLS1, Q9UJA2); CDP-diacylglycerol--glycerol-3-phosphate 3-phosphatidyltransferase, mitochondrial (PGS1, Q32NB8); Glycerol-3-phosphate acyltransferase 1, mitochondrial (GPAM, Q9HCL2); Glycerol-3-phosphate dehydrogenase [NAD(+)], cytoplasmic (GPD1, P21695); Phosphatidylglycerophosphatase and protein-tyrosine phosphatase 1 (PTPMT1, Q8WUK0); 1-acyl-sn-glycerol-3-phosphate acyltransferase epsilon (AGPAT5, Q9NUQ2)

Metabolites:
CDP-DG(22:5(4Z,7Z,10Z,13Z,16Z)/22:5(4Z,7Z,10Z,13Z,16Z)); CDP-DG(22:5(7Z,10Z,13Z,16Z,19Z)/22:5(7Z,10Z,13Z,16Z,19Z)); CL(22:5(4Z,7Z,10Z,13Z,16Z)/22:5(4Z,7Z,10Z,13Z,16Z)/22:5(7Z,10Z,13Z,16Z,19Z)/22:5(7Z,10Z,13Z,16Z,19Z)); Coenzyme A; Cytidine monophosphate; Cytidine triphosphate; Dihydroxyacetone phosphate; Glycerol 3-phosphate; Hydrogen Ion; LPA(22:5(4Z,7Z,10Z,13Z,16Z)/0:0); NAD; NADH; Osbondoyl-CoA; PA(22:5(4Z,7Z,10Z,13Z,16Z)/22:5(4Z,7Z,10Z,13Z,16Z)); PG(22:5(4Z,7Z,10Z,13Z,16Z)/22:5(4Z,7Z,10Z,13Z,16Z)); PGP(22:5(4Z,7Z,10Z,13Z,16Z)/22:5(4Z,7Z,10Z,13Z,16Z)); Phosphate; Pyrophosphate; Water

Reactions and transport:
1. NADH + Dihydroxyacetone phosphate + Hydrogen Ion => NAD + Glycerol 3-phosphate; enzyme: Glycerol-3-phosphate dehydrogenase [NAD(+)], cytoplasmic (GPD1)
2. Osbondoyl-CoA + Glycerol 3-phosphate => Coenzyme A + LPA(22:5(4Z,7Z,10Z,13Z,16Z)/0:0); enzyme: Glycerol-3-phosphate acyltransferase 1, mitochondrial (GPAM)
3. Osbondoyl-CoA + LPA(22:5(4Z,7Z,10Z,13Z,16Z)/0:0) => Coenzyme A + PA(22:5(4Z,7Z,10Z,13Z,16Z)/22:5(4Z,7Z,10Z,13Z,16Z)); enzyme: 1-acyl-sn-glycerol-3-phosphate acyltransferase epsilon (AGPAT5)
4. Cytidine triphosphate + PA(22:5(4Z,7Z,10Z,13Z,16Z)/22:5(4Z,7Z,10Z,13Z,16Z)) => CDP-DG(22:5(4Z,7Z,10Z,13Z,16Z)/22:5(4Z,7Z,10Z,13Z,16Z)) + Pyrophosphate; enzyme: Phosphatidate cytidylyltransferase 2 (CDS2); EC 2.7.7.41
5. CDP-DG(22:5(4Z,7Z,10Z,13Z,16Z)/22:5(4Z,7Z,10Z,13Z,16Z)) + Glycerol 3-phosphate => Cytidine monophosphate + PGP(22:5(4Z,7Z,10Z,13Z,16Z)/22:5(4Z,7Z,10Z,13Z,16Z)); enzyme: CDP-diacylglycerol--glycerol-3-phosphate 3-phosphatidyltransferase, mitochondrial (PGS1); EC 2.7.8.5
6. Water + PGP(22:5(4Z,7Z,10Z,13Z,16Z)/22:5(4Z,7Z,10Z,13Z,16Z)) => Phosphate + PG(22:5(4Z,7Z,10Z,13Z,16Z)/22:5(4Z,7Z,10Z,13Z,16Z)); enzyme: Phosphatidylglycerophosphatase and protein-tyrosine phosphatase 1 (PTPMT1)
7. CDP-DG(22:5(7Z,10Z,13Z,16Z,19Z)/22:5(7Z,10Z,13Z,16Z,19Z)) + PG(22:5(4Z,7Z,10Z,13Z,16Z)/22:5(4Z,7Z,10Z,13Z,16Z)) => Cytidine monophosphate + CL(22:5(4Z,7Z,10Z,13Z,16Z)/22:5(4Z,7Z,10Z,13Z,16Z)/22:5(7Z,10Z,13Z,16Z,19Z)/22:5(7Z,10Z,13Z,16Z,19Z)); enzyme: Cardiolipin synthase (CRLS1)

Linked pathways:
Glycolysis via Dihydroxyacetone phosphate

References:
PMID 16678169, PMID 21173190, PMID 22409430, PMID 18238778, PMID 16460752, PMID 24549054, PMID 7772607, PMID 14702039, PMID 17974005